S1SBMLmodel (Benjamin-Reyes-S/MitoCore-curation-workflow): Boundary conditions - alternative fuels
Organism: Homo sapiens
5 reactions and 5 genes.

1. ETOHt ethanol reversible transport (ETOHt)
   Ethanol [external] -> Ethanol [cytosol]
   Genes: CYP2E1 Closed in the default model.

2. BUTt2r Butyrate transport via proton symport, reversible (BUTt2r)
   H [external] + Butanoic acid [external] <-> H [cytosol] + Butanoic acid [cytosol]
   Genes: SLC16A1

3. GLYCt glycerol transport via channel (GLYCt)
   Glycerol [cytosol] <-> Glycerol [external]
   Genes: AQP7 or AQP3

4. r0942 Creatine storage (r0942)
   Creatine [cytosol] -> Creatine [external]
   Genes: SLC6A8 Closed in the default model.

5. r0942b MitoCore Phosphocreatine storage (r0942b_MitoCore)
   Phosphocreatine [cytosol] -> Phosphocreatine [external] Closed in the default model.